Pathway: Microbial metabolism in diverse environments - Phascolarctobacterium faecium
KEGG pathway pfac01120
Organism: Phascolarctobacterium faecium (Prokaryotes > Bacteria > other Bacillota > Phascolarctobacterium)
Derived from the reference map by orthology, which does not show that the pathway is active here.
Class: Pathway map

Pentose phosphate pathway, non-oxidative phase, fructose-6P => ribose-5P (module M00007, complete in this genome)
1. D-Fructose 6-phosphate + D-Glyceraldehyde 3-phosphate <=> D-Erythrose 4-phosphate + D-Xylulose 5-phosphate (R01067, EC 2.2.1.1). Catalysed by transketolase: tkt_1 (PFJ30894_01487), tkt_2 (PFJ30894_01734), dxs_2 (PFJ30894_01735).
2. D-Erythrose 4-phosphate + D-Fructose 6-phosphate <=> Sedoheptulose 7-phosphate + D-Glyceraldehyde 3-phosphate. Sedoheptulose 7-phosphate + D-Glyceraldehyde 3-phosphate <=> D-Erythrose 4-phosphate + D-Fructose 6-phosphate (R08575, EC 2.2.1.2). Catalysed by transaldolase: tal (PFJ30894_02069).
3. Sedoheptulose 7-phosphate + D-Glyceraldehyde 3-phosphate <=> D-Ribose 5-phosphate + D-Xylulose 5-phosphate (R01641, EC 2.2.1.1). Catalysed by transketolase: tkt_1, tkt_2, dxs_2.
4. D-Xylulose 5-phosphate <=> D-Ribulose 5-phosphate. D-Ribulose 5-phosphate <=> D-Xylulose 5-phosphate (R01529, EC 5.1.3.1). Catalysed by ribulose-phosphate 3-epimerase: rpe (PFJ30894_01595).
5. D-Ribulose 5-phosphate <=> D-Ribose 5-phosphate. D-Ribose 5-phosphate <=> D-Ribulose 5-phosphate (R01056, EC 5.3.1.6). Catalysed by ribose 5-phosphate isomerase B: rpiB (PFJ30894_00809).

Phosphate acetyltransferase-acetate kinase pathway, acetyl-CoA => acetate (module M00579, complete in this genome)
1. Acetyl-CoA <=> Acetyl phosphate. Acetyl-CoA + Orthophosphate <=> CoA + Acetyl phosphate (R00230, EC 2.3.1.8). Catalysed by putative phosphotransacetylase: pduL (PFJ30894_01667).
2. Acetyl phosphate <=> Acetate. ATP + Acetate <=> ADP + Acetyl phosphate (R00315, EC 2.7.2.1). Catalysed by acetate kinase: ackA_1 (PFJ30894_01260), ackA_2 (PFJ30894_02310).

Reductive pentose phosphate cycle (Calvin cycle) (module M00165, partly present)
1. CO2 + D-Ribulose 1,5-bisphosphate <=> 3-Phospho-D-glycerate. Reaction R00024. No gene is listed for this step.
2. 3-Phospho-D-glycerate <=> 3-Phospho-D-glyceroyl phosphate. ATP + 3-Phospho-D-glycerate <=> ADP + 3-Phospho-D-glyceroyl phosphate (R01512, EC 2.7.2.3). Catalysed by phosphoglycerate kinase: pgk_tpi (PFJ30894_01996).
3. 3-Phospho-D-glyceroyl phosphate <=> D-Glyceraldehyde 3-phosphate. D-Glyceraldehyde 3-phosphate + Orthophosphate + NAD+ <=> 3-Phospho-D-glyceroyl phosphate + NADH + H+ (R01061, EC 1.2.1.12). Catalysed by glyceraldehyde 3-phosphate dehydrogenase (phosphorylating): gap (PFJ30894_01997).
4. D-Glyceraldehyde 3-phosphate <=> Glycerone phosphate (R01015, EC 5.3.1.1). Catalysed by triosephosphate isomerase (TIM): pgk_tpi.
5. D-Glyceraldehyde 3-phosphate + Glycerone phosphate <=> D-Fructose 1,6-bisphosphate. D-Fructose 1,6-bisphosphate <=> Glycerone phosphate + D-Glyceraldehyde 3-phosphate (R01068, EC 4.1.2.13). Catalysed by fructose-bisphosphate aldolase, class II: fba (PFJ30894_01796).
6. D-Fructose 1,6-bisphosphate <=> D-Fructose 6-phosphate. D-Fructose 1,6-bisphosphate + H2O <=> D-Fructose 6-phosphate + Orthophosphate (R00762, EC 3.1.3.11). Catalysed by fructose-1,6-bisphosphatase II: glpX (PFJ30894_00001).
7. D-Fructose 6-phosphate + D-Glyceraldehyde 3-phosphate <=> D-Erythrose 4-phosphate + D-Xylulose 5-phosphate. Reaction R01067 (tkt_1, tkt_2, dxs_2), as in step 1 of module M00007.
8. D-Erythrose 4-phosphate + Glycerone phosphate <=> Sedoheptulose 1,7-bisphosphate. Sedoheptulose 1,7-bisphosphate <=> Glycerone phosphate + D-Erythrose 4-phosphate (R01829, EC 4.1.2.13). Catalysed by fructose-bisphosphate aldolase, class II: fba.
9. From the product of step 7: D-Erythrose 4-phosphate + D-Fructose 6-phosphate <=> Sedoheptulose 7-phosphate + D-Glyceraldehyde 3-phosphate. Reaction R08575 (tal), as in step 2 of module M00007.
10. From the product of step 8: Sedoheptulose 1,7-bisphosphate <=> Sedoheptulose 7-phosphate. Reaction R01845. No gene is listed for this step.
11. Sedoheptulose 7-phosphate + D-Glyceraldehyde 3-phosphate <=> D-Ribose 5-phosphate + D-Xylulose 5-phosphate. Reaction R01641 (tkt_1, tkt_2, dxs_2), as in step 3 of module M00007.
12. D-Ribose 5-phosphate <=> D-Ribulose 5-phosphate. Reaction R01056 (rpiB), as in step 5 of module M00007.
13. From the product of step 11: D-Xylulose 5-phosphate <=> D-Ribulose 5-phosphate. Reaction R01529 (rpe), as in step 4 of module M00007.
14. D-Ribulose 5-phosphate <=> D-Ribulose 1,5-bisphosphate. Reaction R01523. No gene is listed for this step.

Pentose phosphate pathway (Pentose phosphate cycle) (module M00004, partly present)
1. beta-D-Glucose 6-phosphate <=> D-Glucono-1,5-lactone 6-phosphate. Reaction R02736 or R10907. No gene is listed for this step.
2. D-Glucono-1,5-lactone 6-phosphate <=> 6-Phospho-D-gluconate. Reaction R02035. No gene is listed for this step.
3. 6-Phospho-D-gluconate <=> D-Ribulose 5-phosphate. Reaction R01528 or R10221. No gene is listed for this step.
4. D-Ribulose 5-phosphate <=> D-Xylulose 5-phosphate. Reaction R01529 (rpe), as in step 4 of module M00007.
5. From the product of step 3: D-Ribulose 5-phosphate <=> D-Ribose 5-phosphate. Reaction R01056 (rpiB), as in step 5 of module M00007.
6. D-Ribose 5-phosphate + D-Xylulose 5-phosphate <=> Sedoheptulose 7-phosphate + D-Glyceraldehyde 3-phosphate. Reaction R01641 (tkt_1, tkt_2, dxs_2), as in step 3 of module M00007.
7. Sedoheptulose 7-phosphate + D-Glyceraldehyde 3-phosphate <=> D-Erythrose 4-phosphate + D-Fructose 6-phosphate. Reaction R08575 (tal), as in step 2 of module M00007.
8. D-Erythrose 4-phosphate + D-Xylulose 5-phosphate <=> D-Fructose 6-phosphate + D-Glyceraldehyde 3-phosphate. Reaction R01067 (tkt_1, tkt_2, dxs_2), as in step 1 of module M00007.
9. D-Fructose 6-phosphate <=> alpha-D-Glucose 6-phosphate. alpha-D-Glucose 6-phosphate <=> D-Fructose 6-phosphate (R13199, EC 5.3.1.9). Catalysed by glucose-6-phosphate isomerase: pgi (PFJ30894_02129).
10. alpha-D-Glucose 6-phosphate <=> beta-D-Glucose 6-phosphate (R02739, EC 5.3.1.9). Catalysed by glucose-6-phosphate isomerase: pgi.

Further reactions
* (S)-Methylmalonyl-CoA <=> (R)-Methylmalonyl-CoA. (R)-Methylmalonyl-CoA <=> (S)-Methylmalonyl-CoA (R02765, EC 5.1.99.1). Catalysed by methylmalonyl-CoA/ethylmalonyl-CoA epimerase: PFJ30894_00909.
* (R)-Methylmalonyl-CoA <=> Succinyl-CoA (R00833, EC 5.4.99.2). Catalysed by methylmalonyl-CoA mutase: scpA_3 (PFJ30894_00874), mutB_1 (PFJ30894_00875); methylmalonyl-CoA mutase, N-terminal domain: scpA_2 (PFJ30894_00769), mutB_2 (PFJ30894_00906); methylmalonyl-CoA mutase, C-terminal domain: scpA_1 (PFJ30894_00317), scpA_4 (PFJ30894_00907).
* Fumarate <=> (S)-Malate. (S)-Malate <=> Fumarate + H2O (R01082, EC 4.2.1.2). Catalysed by fumarate hydratase subunit alpha: ttdA (PFJ30894_02229); fumarate hydratase subunit beta: fumA (PFJ30894_02228).
* Acetoacetyl-CoA <=> Acetyl-CoA. 2 Acetyl-CoA <=> CoA + Acetoacetyl-CoA (R00238, EC 2.3.1.9). Catalysed by acetyl-CoA C-acetyltransferase: thlA (PFJ30894_01340).
* 2-Hydroxymuconate <=> gamma-Oxalocrotonate (R03966, EC 5.3.2.6). Catalysed by 4-oxalocrotonate tautomerase: PFJ30894_00482.
* 2-Hydroxy-5-methyl-cis,cis-muconate <=> 2-Oxo-5-methyl-cis-muconate (R05389, EC 5.3.2.6). Catalysed by 4-oxalocrotonate tautomerase: PFJ30894_00482.
* Acetyl-CoA <=> Pyruvate. 2 Reduced ferredoxin + Acetyl-CoA + CO2 + 2 H+ <=> 2 Oxidized ferredoxin + Pyruvate + CoA (R01196, EC 1.2.7.1, 1.2.7.11). Catalysed by 2-oxoglutarate/2-oxoacid ferredoxin oxidoreductase subunit alpha: korA_1 (PFJ30894_00073), korA_2 (PFJ30894_00230), korA_3 (PFJ30894_02299); 2-oxoglutarate/2-oxoacid ferredoxin oxidoreductase subunit beta: korB_1 (PFJ30894_00074), korB_2 (PFJ30894_00231), korB_3 (PFJ30894_02298); pyruvate-ferredoxin/flavodoxin oxidoreductase: nifJ (PFJ30894_00084).
* Acetyl-CoA <=> Pyruvate. Pyruvate + CoA + Oxidized flavodoxin <=> Acetyl-CoA + CO2 + Reduced flavodoxin (R10866, EC 1.2.8.1). Catalysed by pyruvate-ferredoxin/flavodoxin oxidoreductase: nifJ.
* Pyruvate <=> Phosphoenolpyruvate. ATP + Pyruvate + H2O <=> AMP + Phosphoenolpyruvate + Orthophosphate (R00199, EC 2.7.9.2). Catalysed by pyruvate, water dikinase: ppsA (PFJ30894_01902).
* Pyruvate <=> Oxaloacetate. ATP + Pyruvate + HCO3- <=> ADP + Orthophosphate + Oxaloacetate (R00344, EC 6.4.1.1). Catalysed by pyruvate carboxylase: cfiB (PFJ30894_00786).
* Succinyl-CoA <=> 2-Oxoglutarate. 2 Reduced ferredoxin + Succinyl-CoA + CO2 + 2 H+ <=> 2 Oxidized ferredoxin + 2-Oxoglutarate + CoA (R01197, EC 1.2.7.11, 1.2.7.3). Catalysed by 2-oxoglutarate/2-oxoacid ferredoxin oxidoreductase subunit alpha: korA_1, korA_2, korA_3; 2-oxoglutarate/2-oxoacid ferredoxin oxidoreductase subunit beta: korB_1, korB_2, korB_3; 2-oxoglutarate ferredoxin oxidoreductase subunit delta: PFJ30894_00229, PFJ30894_02300; 2-oxoglutarate ferredoxin oxidoreductase subunit gamma: porC_1 (PFJ30894_00232), porC_2 (PFJ30894_02297).
* (2S)-Ethylmalonyl-CoA <=> (2R)-Ethylmalonyl-CoA (R09979, EC 5.1.99.1). Catalysed by methylmalonyl-CoA/ethylmalonyl-CoA epimerase: PFJ30894_00909.
* 2-Oxoglutarate <=> L-Glutamate. L-Glutamate + NADP+ + H2O <=> 2-Oxoglutarate + Ammonia + NADPH + H+ (R00248, EC 1.4.1.13). Catalysed by glutamate synthase (NADPH) large chain: gltB_2 (PFJ30894_02215); glutamate synthase (NADPH) small chain: gltD_1 (PFJ30894_00015), gltB_1 (PFJ30894_00788), gltD_2 (PFJ30894_01666), gltB_3 (PFJ30894_02216).
* Glycine <=> L-Serine. 5,10-Methylenetetrahydrofolate + Glycine + H2O <=> Tetrahydrofolate + L-Serine (R00945, EC 2.1.2.1). Catalysed by glycine hydroxymethyltransferase: glyA (PFJ30894_00811).
* Hydroxypyruvate <=> D-Glycerate. D-Glycerate + NAD+ <=> Hydroxypyruvate + NADH + H+ (R01388, EC 1.1.1.26). Catalysed by glyoxylate reductase: ghrB (PFJ30894_00020).
* 2-Phospho-D-glycerate <=> Phosphoenolpyruvate. 2-Phospho-D-glycerate <=> Phosphoenolpyruvate + H2O (R00658, EC 4.2.1.11). Catalysed by enolase 1/2/3: eno (PFJ30894_01994).
* 2-(1,2-Epoxy-1,2-dihydrophenyl)acetyl-CoA <=> 2-Oxepin-2(3H)-ylideneacetyl-CoA (R09837, EC 5.3.3.18). Catalysed by 2-(1,2-epoxy-1,2-dihydrophenyl)acetyl-CoA isomerase: paaG (PFJ30894_01632).
* 3-Oxo-5,6-dehydrosuberyl-CoA <=> 5-Carboxy-2-pentenoyl-CoA. 3-Oxo-5,6-dehydrosuberyl-CoA + CoA <=> 5-Carboxy-2-pentenoyl-CoA + Acetyl-CoA (R09839, EC 2.3.1.223). Catalysed by 2-(1,2-epoxy-1,2-dihydrophenyl)acetyl-CoA isomerase: paaG.
* Formate + Tetrahydrofolate <=> 10-Formyltetrahydrofolate. Tetrahydrofolate + Formate + ATP <=> ADP + Orthophosphate + 10-Formyltetrahydrofolate (R00943, EC 6.3.4.3). Catalysed by formate--tetrahydrofolate ligase: fhs (PFJ30894_00237).
* 10-Formyltetrahydrofolate <=> 5,10-Methenyltetrahydrofolate. 5,10-Methenyltetrahydrofolate + H2O <=> 10-Formyltetrahydrofolate + H+ (R01655, EC 3.5.4.9). Catalysed by methylenetetrahydrofolate dehydrogenase (NADP+) / methenyltetrahydrofolate cyclohydrolase: folD (PFJ30894_00236).
* 5,10-Methenyltetrahydrofolate <=> 5,10-Methylenetetrahydrofolate. 5,10-Methylenetetrahydrofolate + NADP+ <=> 5,10-Methenyltetrahydrofolate + NADPH (R01220, EC 1.5.1.5). Catalysed by methylenetetrahydrofolate dehydrogenase (NADP+) / methenyltetrahydrofolate cyclohydrolase: folD.
* 5,10-Methylenetetrahydrofolate <=> 5-Methyltetrahydrofolate. 5-Methyltetrahydrofolate + NAD+ <=> 5,10-Methylenetetrahydrofolate + NADH + H+ (R07168, EC 1.5.1.54). Catalysed by methylenetetrahydrofolate reductase (NADH): metF (PFJ30894_02330).
* Cadaverine <=> 5-Aminopentanal. Cadaverine + 2-Oxoglutarate <=> 5-Aminopentanal + L-Glutamate (R12214, EC 2.6.1.82). Catalysed by putrescine aminotransferase: patA_2 (PFJ30894_01719).
* L-Aspartate <=> 4-Phospho-L-aspartate. ATP + L-Aspartate <=> ADP + 4-Phospho-L-aspartate (R00480, EC 2.7.2.4). Catalysed by aspartate kinase: lysC_1 (PFJ30894_01692), lysC_2 (PFJ30894_01840).
* 4-Phospho-L-aspartate <=> L-Aspartate 4-semialdehyde. L-Aspartate 4-semialdehyde + Orthophosphate + NADP+ <=> 4-Phospho-L-aspartate + NADPH + H+ (R02291, EC 1.2.1.11). Catalysed by aspartate-semialdehyde dehydrogenase: asd (PFJ30894_01693).
* D-Fructose 6-phosphate <=> D-Fructose 1,6-bisphosphate. ATP + D-Fructose 6-phosphate <=> ADP + D-Fructose 1,6-bisphosphate (R00756, EC 2.7.1.11). Catalysed by ATP-dependent phosphofructokinase / diphosphate-dependent phosphofructokinase: pfkA1 (PFJ30894_01038).
* Acetaldehyde <=> Acetate. Acetaldehyde + NAD+ + H2O <=> Acetate + NADH + H+ (R00710, EC 1.2.1.3). Catalysed by aldehyde dehydrogenase (NAD+): aldA (PFJ30894_02036).
* Acetylene <=> Ethylene. Acetylene + Reduced ferredoxin + 2 H+ + ATP + H2O <=> Ethylene + Oxidized ferredoxin + ADP + Orthophosphate (R05496, EC 1.18.6.1). Catalysed by nitrogenase molybdenum-iron protein alpha chain: nifD_1 (PFJ30894_01789); nitrogenase iron protein NifH: nifH1_1 (PFJ30894_01790), nifH1_2 (PFJ30894_01861).
* Glycolate <=> Glyoxylate. Glycolate + NAD+ <=> Glyoxylate + NADH + H+ (R00717, EC 1.1.1.26). Catalysed by glyoxylate reductase: ghrB.
* Succinate <=> Succinyl-CoA. Succinyl-CoA + Acetate <=> Acetyl-CoA + Succinate (R10343, EC 2.8.3.18). Catalysed by succinyl-CoA:acetate CoA-transferase: cat1_1 (PFJ30894_00768), cat1_2 (PFJ30894_00905).
* Pyruvate <=> Phosphoenolpyruvate. ATP + Pyruvate <=> ADP + Phosphoenolpyruvate (R00200, EC 2.7.1.40). Catalysed by pyruvate kinase: pyk (PFJ30894_01374).
* L-Glutamate <=> L-Glutamine. 2 L-Glutamate + NADP+ <=> L-Glutamine + 2-Oxoglutarate + NADPH + H+ (R00114, EC 1.4.1.13). Catalysed by glutamate synthase (NADPH) large chain: gltB_2; glutamate synthase (NADPH) small chain: gltD_1, gltB_1, gltD_2, gltB_3.
* L-Glutamate <=> 2-Oxoglutarate. L-Glutamate + NAD+ + H2O <=> 2-Oxoglutarate + Ammonia + NADH + H+ (R00243, EC 1.4.1.2). Catalysed by glutamate dehydrogenase: gdhA (PFJ30894_01013).
* L-Glutamate <=> L-Glutamyl-tRNA(Glu). tRNA(Glu) + L-Glutamate + ATP <=> L-Glutamyl-tRNA(Glu) + Diphosphate + AMP (R05578, EC 6.1.1.17). Catalysed by glutamyl-tRNA synthetase: gltX_1 (PFJ30894_00320).
* L-Glutamyl-tRNA(Glu) <=> (S)-4-Amino-5-oxopentanoate. L-Glutamyl-tRNA(Glu) + NADPH + H+ <=> (S)-4-Amino-5-oxopentanoate + tRNA(Glu) + NADP+ (R04109, EC 1.2.1.70). Catalysed by glutamyl-tRNA reductase: hemA (PFJ30894_00528).
* (S)-4-Amino-5-oxopentanoate <=> 5-Aminolevulinate. 5-Aminolevulinate <=> (S)-4-Amino-5-oxopentanoate (R02272, EC 5.4.3.8). Catalysed by glutamate-1-semialdehyde 2,1-aminomutase: hemL (PFJ30894_00524).
* 5-Aminolevulinate <=> Porphobilinogen. 2 5-Aminolevulinate <=> Porphobilinogen + 2 H2O (R00036, EC 4.2.1.24). Catalysed by porphobilinogen synthase: hemB (PFJ30894_00525).
* Porphobilinogen <=> Hydroxymethylbilane. 4 Porphobilinogen + H2O <=> Hydroxymethylbilane + 4 Ammonia (R00084, EC 2.5.1.61). Catalysed by hydroxymethylbilane synthase: hemC (PFJ30894_00527).
* Hydroxymethylbilane <=> Uroporphyrinogen III. Hydroxymethylbilane <=> Uroporphyrinogen III + H2O (R03165, EC 4.2.1.75). Catalysed by uroporphyrinogen III methyltransferase / synthase: nasF (PFJ30894_00526).
* Uroporphyrinogen III <=> Precorrin 2. 2 S-Adenosyl-L-methionine + Uroporphyrinogen III <=> 2 S-Adenosyl-L-homocysteine + Precorrin 2 (R03194, EC 2.1.1.107). Catalysed by uroporphyrinogen III methyltransferase / synthase: nasF.
* 3-Phospho-D-glycerate <=> 3-Phosphonooxypyruvate. 3-Phospho-D-glycerate + NAD+ <=> 3-Phosphonooxypyruvate + NADH + H+ (R01513, EC 1.1.1.95). Catalysed by D-3-phosphoglycerate dehydrogenase / 2-oxoglutarate reductase: serA (PFJ30894_00986).
* D-Fructose 6-phosphate <=> D-Fructose 1,6-bisphosphate. Diphosphate + D-Fructose 6-phosphate <=> Orthophosphate + D-Fructose 1,6-bisphosphate (R00764, EC 2.7.1.90). Catalysed by ATP-dependent phosphofructokinase / diphosphate-dependent phosphofructokinase: pfkA1.
* D-Ribose 5-phosphate <=> 5-Phospho-alpha-D-ribose 1-diphosphate. ATP + D-Ribose 5-phosphate <=> AMP + 5-Phospho-alpha-D-ribose 1-diphosphate (R01049, EC 2.7.6.1). Catalysed by ribose-phosphate pyrophosphokinase: prs (PFJ30894_00800).
* Glutaconyl-1-CoA <=> Crotonoyl-CoA. Glutaconyl-1-CoA <=> Crotonoyl-CoA + CO2 (R03028, EC 1.3.8.6, 7.2.4.5). Catalysed by carboxybiotin decarboxylase: madB (PFJ30894_00493), gcdB_1 (PFJ30894_00913), gcdB_2 (PFJ30894_00917); glutaconyl-CoA/methylmalonyl-CoA decarboxylase subunit gamma: gcdC_1 (PFJ30894_00912), gcdC_2 (PFJ30894_00916); glutaconyl-CoA/methylmalonyl-CoA decarboxylase subunit delta: PFJ30894_00911, PFJ30894_00915.
* D-Lysine <=> 6-Amino-2-oxohexanoate. D-Lysine + 2-Oxo acid <=> 6-Amino-2-oxohexanoate + D-Amino acid (R02851, EC 2.6.1.21). Catalysed by D-alanine transaminase: dat (PFJ30894_01958).
* L-Serine <=> O-Acetyl-L-serine. L-Serine + Acetyl-CoA <=> O-Acetyl-L-serine + CoA (R00586, EC 2.3.1.30). Catalysed by serine O-acetyltransferase: cysE (PFJ30894_00014).
* Hydrogen sulfide + O-Acetyl-L-serine <=> Acetate + L-Cysteine. O-Acetyl-L-serine + Hydrogen sulfide <=> L-Cysteine + Acetate (R00897, EC 2.5.1.47). Catalysed by cysteine synthase: cysK1 (PFJ30894_00345).
* L-Serine <=> 5,10-Methylenetetrahydromethanopterin. L-Serine + 5,6,7,8-Tetrahydromethanopterin <=> 5,10-Methylenetetrahydromethanopterin + Glycine + H2O (R09099, EC 2.1.2.1). Catalysed by glycine hydroxymethyltransferase: glyA.
* 2-Phospho-D-glycerate <=> 3-Phospho-D-glycerate (R01518, EC 5.4.2.12). Catalysed by 2,3-bisphosphoglycerate-independent phosphoglycerate mutase: gpmI (PFJ30894_01995); 2,3-bisphosphoglycerate-independent phosphoglycerate mutase: PFJ30894_01751.
* alpha-D-Glucose 6-phosphate <=> beta-D-Fructose 6-phosphate (R02740, EC 5.3.1.9). Catalysed by glucose-6-phosphate isomerase: pgi.
* 4-Hydroxybenzoate <=> Phenol. 4-Hydroxybenzoate <=> Phenol + CO2 (R01238, EC 4.1.1.61). Catalysed by vanillate/4-hydroxybenzoate decarboxylase subunit C: bsdC_1 (PFJ30894_01597); flavin prenyltransferase: pad1_1 (PFJ30894_00263), pad1_2 (PFJ30894_01606), pad1_3 (PFJ30894_02155); vanillate/4-hydroxybenzoate decarboxylase subunit D: bsdD (PFJ30894_01598).
* (2R,3S)-2,3-Dimethylmalate <=> Pyruvate. (2R,3S)-2,3-Dimethylmalate <=> Propanoate + Pyruvate (R01355, EC 4.1.3.32). Catalysed by 2,3-dimethylmalate lyase: Dml (PFJ30894_01316).
* Methylamine <=> N-Methyl-L-glutamate. Methylamine + L-Glutamate <=> Ammonia + N-Methyl-L-glutamate (R01586, EC 2.1.1.21). Catalysed by methylamine---glutamate N-methyltransferase subunit C: gltA (PFJ30894_01965).
* L-Aspartate 4-semialdehyde <=> (2S,4S)-4-Hydroxy-2,3,4,5-tetrahydrodipicolinate. L-Aspartate 4-semialdehyde + Pyruvate <=> (2S,4S)-4-Hydroxy-2,3,4,5-tetrahydrodipicolinate + H2O (R10147, EC 4.3.3.7). Catalysed by 4-hydroxy-tetrahydrodipicolinate synthase: dapA (PFJ30894_01691).
* D-Tagaturonate <=> D-Fructuronate (R11624, EC 5.1.2.7). Catalysed by tagaturonate epimerase: PFJ30894_00412.
* Ammonia <=> L-Glutamine. ATP + L-Glutamate + Ammonia <=> ADP + Orthophosphate + L-Glutamine (R00253, EC 6.3.1.2). Catalysed by glutamine synthetase: glnA_1 (PFJ30894_00577), glnA_2 (PFJ30894_01142).
* Allantoate <=> (S)-Ureidoglycine. Allantoate + H2O <=> (S)-Ureidoglycine + Ammonia + CO2 (R02423, EC 3.5.3.9). Catalysed by allantoate deiminase: allC (PFJ30894_00547).
* Acrylic acid <=> Acrylamide. Acrylic acid + Ammonia <=> Acrylamide + H2O (R05551, EC 3.5.1.4). Catalysed by amidase: fmdA (PFJ30894_00080).
* 3'-Phosphoadenylyl sulfate <=> Adenylyl sulfate. 3'-Phosphoadenylyl sulfate + H2O <=> Adenylyl sulfate + Orthophosphate (R00508, EC 3.1.3.7). Catalysed by bifunctional oligoribonuclease and PAP phosphatase NrnA: nrnA_2 (PFJ30894_01572).
* Nitrogen <=> Ammonia. 16 ATP + Nitrogen + 8 Reduced ferredoxin + 8 H+ + 16 H2O <=> 16 Orthophosphate + 16 ADP + 8 Oxidized ferredoxin + 2 Ammonia + Hydrogen (R05185, EC 1.18.6.1). Catalysed by nitrogenase molybdenum-iron protein alpha chain: nifD_1; nitrogenase iron protein NifH: nifH1_1, nifH1_2.
* Thiosulfate <=> Sulfite. Thiosulfate + Cyanide ion <=> Sulfite + Thiocyanate (R01931, EC 2.8.1.1). Catalysed by thiosulfate sulfurtransferase: pspE (PFJ30894_00543).
* D-Glucose 1-phosphate <=> UDP-glucose. UTP + D-Glucose 1-phosphate <=> Diphosphate + UDP-glucose (R00289, EC 2.7.7.9). Catalysed by UTP--glucose-1-phosphate uridylyltransferase: gtaB (PFJ30894_02340).
* D-Fructose 1-phosphate <=> Glycerone phosphate. D-Fructose 1-phosphate <=> Glycerone phosphate + D-Glyceraldehyde (R02568, EC 4.1.2.13). Catalysed by fructose-bisphosphate aldolase, class II: fba.
* L-Homoserine <=> O-Phospho-L-homoserine. ATP + L-Homoserine <=> ADP + O-Phospho-L-homoserine (R01771, EC 2.7.1.39). Catalysed by homoserine kinase: thrB (PFJ30894_01649).
* O-Phospho-L-homoserine <=> L-Threonine. O-Phospho-L-homoserine + H2O <=> L-Threonine + Orthophosphate (R01466, EC 4.2.3.1). Catalysed by threonine synthase: thrC (PFJ30894_01822).
* L-Threonine <=> Glycine. L-Threonine <=> Glycine + Acetaldehyde (R00751, EC 4.1.2.48). Catalysed by threonine aldolase: ltaE (PFJ30894_00215).
* L-Homoserine <=> L-Aspartate 4-semialdehyde. L-Homoserine + NAD+ <=> L-Aspartate 4-semialdehyde + NADH + H+ (R01773, EC 1.1.1.3). Catalysed by homoserine dehydrogenase: hom (PFJ30894_01648).
* L-Homoserine <=> L-Aspartate 4-semialdehyde. L-Homoserine + NADP+ <=> L-Aspartate 4-semialdehyde + NADPH + H+ (R01775, EC 1.1.1.3). Catalysed by homoserine dehydrogenase: hom.
* (S)-Lactate <=> Pyruvate. (S)-Lactate + NAD+ <=> Pyruvate + NADH + H+ (R00703, EC 1.1.1.27). Catalysed by L-lactate dehydrogenase: ldhB (PFJ30894_02211).
* LL-2,6-Diaminoheptanedioate <=> meso-2,6-Diaminoheptanedioate (R02735, EC 5.1.1.7). Catalysed by diaminopimelate epimerase: dapF (PFJ30894_02358).
* meso-2,6-Diaminoheptanedioate <=> L-Lysine. meso-2,6-Diaminoheptanedioate <=> L-Lysine + CO2 (R00451, EC 4.1.1.20). Catalysed by diaminopimelate decarboxylase: lysA (PFJ30894_00551).
* L-Fuculose 1-phosphate <=> (S)-Lactaldehyde + Glycerone phosphate. L-Fuculose 1-phosphate <=> Glycerone phosphate + (S)-Lactaldehyde (R02262, EC 4.1.2.17). Catalysed by L-fuculose-phosphate aldolase: fucA (PFJ30894_01663).
* 2-Carboxy-2,5-dihydro-5-oxofuran-2-acetate <=> 2-Oxo-2,3-dihydrofuran-5-acetate. 2-Carboxy-2,5-dihydro-5-oxofuran-2-acetate <=> 2-Oxo-2,3-dihydrofuran-5-acetate + CO2 (R03470, EC 4.1.1.44). Catalysed by 4-carboxymuconolactone decarboxylase: PFJ30894_00157, PFJ30894_00450, PFJ30894_01831.
* D-Allose 6-phosphate <=> D-Allulose 6-phosphate (R09030, EC 5.3.1.6). Catalysed by ribose 5-phosphate isomerase B: rpiB.
* 3-Hydroxy-3-(4-methylpent-3-en-1-yl)glutaryl-CoA <=> 7-Methyl-3-oxo-6-octenoyl-CoA. 3-Hydroxy-3-(4-methylpent-3-en-1-yl)glutaryl-CoA <=> 7-Methyl-3-oxo-6-octenoyl-CoA + Acetate (R08090, EC 4.1.3.4). Catalysed by hydroxymethylglutaryl-CoA lyase: yngG (PFJ30894_02307).
* O-Phospho-L-serine <=> 3-Phosphonooxypyruvate. O-Phospho-L-serine + 2-Oxoglutarate <=> 3-Phosphonooxypyruvate + L-Glutamate (R04173, EC 2.6.1.52). Catalysed by phosphoserine aminotransferase: serC (PFJ30894_02192).
* 2,3,4,5-Tetrahydrodipicolinate <=> (2S,4S)-4-Hydroxy-2,3,4,5-tetrahydrodipicolinate. 2,3,4,5-Tetrahydrodipicolinate + NAD+ + H2O <=> (2S,4S)-4-Hydroxy-2,3,4,5-tetrahydrodipicolinate + NADH + H+ (R04198, EC 1.17.1.8). Catalysed by 4-hydroxy-tetrahydrodipicolinate reductase: dapB (PFJ30894_01694).
* 2,3,4,5-Tetrahydrodipicolinate <=> (2S,4S)-4-Hydroxy-2,3,4,5-tetrahydrodipicolinate. 2,3,4,5-Tetrahydrodipicolinate + NADP+ + H2O <=> (2S,4S)-4-Hydroxy-2,3,4,5-tetrahydrodipicolinate + NADPH + H+ (R04199, EC 1.17.1.8). Catalysed by 4-hydroxy-tetrahydrodipicolinate reductase: dapB.
* N-Succinyl-LL-2,6-diaminoheptanedioate <=> N-Succinyl-2-L-amino-6-oxoheptanedioate. N-Succinyl-LL-2,6-diaminoheptanedioate + 2-Oxoglutarate <=> N-Succinyl-2-L-amino-6-oxoheptanedioate + L-Glutamate (R04475, EC 2.6.1.17). Catalysed by acetylornithine/N-succinyldiaminopimelate aminotransferase: argD (PFJ30894_02123).
* Chloroacetaldehyde <=> Chloroacetic acid. Chloroacetaldehyde + NAD+ + H2O <=> Chloroacetic acid + NADH + H+ (R05286, EC 1.2.1.3). Catalysed by aldehyde dehydrogenase (NAD+): aldA.
* Chloroacetic acid <=> Glycolate. Chloroacetic acid + H2O <=> Glycolate + Hydrochloric acid (R05287, EC 3.8.1.3). Catalysed by haloacetate dehalogenase: dehH1 (PFJ30894_01307).
* trans-3-Chloroallyl aldehyde <=> trans-3-Chloroacrylic acid. trans-3-Chloroallyl aldehyde + H2O <=> trans-3-Chloroacrylic acid + 2 H+ (R05237, EC 1.2.1.3). Catalysed by aldehyde dehydrogenase (NAD+): aldA.
* cis-3-Chloroallyl aldehyde <=> cis-3-Chloroacrylic acid. cis-3-Chloroallyl aldehyde + H2O <=> cis-3-Chloroacrylic acid + 2 H+ (R05238, EC 1.2.1.3). Catalysed by aldehyde dehydrogenase (NAD+): aldA.
* 2-Phenylacetamide <=> Phenylacetic acid. 2-Phenylacetamide + H2O <=> Phenylacetic acid + Ammonia (R02540, EC 3.5.1.4). Catalysed by amidase: fmdA.
* 3-Hydroxy-5-oxohexanoate <=> 3-Hydroxy-5-oxohexanoyl-CoA. 3-Hydroxy-5-oxohexanoate + Acetyl-CoA <=> 3-Hydroxy-5-oxohexanoyl-CoA + Acetate (R07832, EC 2.8.3.8). Catalysed by acetate CoA/acetoacetate CoA-transferase beta subunit: atoA (PFJ30894_01339).
* Benzamide <=> Benzoate. Benzamide + H2O <=> Benzoate + Ammonia (R05590, EC 3.5.1.4). Catalysed by amidase: fmdA.
* Gallate <=> 1,2,3-Trihydroxybenzene. Gallate <=> 1,2,3-Trihydroxybenzene + CO2 (R03247, EC 4.1.1.59). Catalysed by gallate decarboxylase subunit C: bsdC_2 (PFJ30894_01602), bsdC_3 (PFJ30894_02157); gallate decarboxylase subunit D: PFJ30894_01607.

Modules complete in this genome
* Pentose phosphate pathway, non-oxidative phase, fructose-6P => ribose-5P (M00007)
* Phosphate acetyltransferase-acetate kinase pathway, acetyl-CoA => acetate (M00579)
